output (mishakula-group/BioEMMA_article): tetrahydropteridine recycling
Organism: an organism or community that the file does not name
5 reactions and 1 gene.

1. 4a-hydroxytetrahydrobiopterin hydro-lyase, EC 4.2.1.96
   4a-Hydroxytetrahydrobiopterin <-> H2O + Dihydrobiopterin  (cytosol)

2. 5,6,7,8-tetrahydrobiopterin:NAD+ oxidoreductase, EC 1.5.1.34
   H+ + NADH + Dihydrobiopterin <-> NAD + Tetrahydrobiopterin  (cytosol)
   Genes: GJPNBCKF_04027

3. 5,6,7,8-tetrahydrobiopterin:NADP+ oxidoreductase, EC 1.5.1.34
   H+ + NADPH + Dihydrobiopterin <-> NADP + Tetrahydrobiopterin  (cytosol)
   Genes: GJPNBCKF_04027

4. 5,6,7,8-tetrahydropteridine:NAD+ oxidoreductase, EC 1.5.1.34
   NAD + Tetrahydropteridine <-> H+ + NADH + Dihydropteridine  (cytosol)
   Genes: GJPNBCKF_04027

5. 5,6,7,8-tetrahydropteridine:NADP+ oxidoreductase, EC 1.5.1.34
   NADP + Tetrahydropteridine <-> H+ + NADPH + Dihydropteridine  (cytosol)
   Genes: GJPNBCKF_04027